AGORA2 Acinetobacter baumannii ABNIH3: Glycolysis/gluconeogenesis
Organism: Acinetobacter baumannii ABNIH3
25 reactions and 35 genes.

1. alcohol dehydrogenase (ethanol), EC 1.1.1.1, 1.1.1.71
   Ethanol + NAD+ <-> Acetaldehyde + H+ + NADH  (cytosol)
   Genes: ABNIH3_RS40740 or ABNIH3_RS34685 or ABNIH3_RS34430 or ABNIH3_RS28190 or ABNIH3_RS30195 or ABNIH3_RS22895

2. Aldehyde Dehydrogenase (Acetaldehyde, NAD), EC 1.2.1.3, 1.2.1.5
   Acetaldehyde + H2O + NAD+ -> Acetate + 2 H+ + NADH  (cytosol)
   Genes: ABNIH3_RS37300 or ABNIH3_RS28135 or ABNIH3_RS34700 or ABNIH3_RS29895 or ABNIH3_RS25170 or ABNIH3_RS32910 or ABNIH3_RS27905

3. Acetyl Coenzyme A Synthetase, EC 6.2.1.1
   Acetate + ATP + CoA -> Acetyl-CoA + AMP + Diphosphate  (cytosol)
   Genes: ABNIH3_RS40115

4. pyruvate dehydrogenase (dihydrolipoamide) reversible, EC 2.3.1.12
   S-Acetyldihydrolipoamide + CoA <-> Acetyl-CoA + dihydrolipoamide  (cytosol)
   Genes: ABNIH3_RS30870

5. pyruvate dehydrogenase (dihydrolipoamide dehydrogenase), EC 1.8.1.4
   dihydrolipoamide + NAD+ -> H+ + lipoamide + NADH  (cytosol)
   Genes: ABNIH3_RS21840 or ABNIH3_RS22975 or ABNIH3_RS30865

6. Thiamin diphosphate carboxylase
   Acetaldehyde + Thiamine diphosphate <-> Hydroxy ethyl Thiamin diphosphate  (cytosol)
   Genes: ABNIH3_RS27915

7. aldehyde dehydrogenase D glyceraldehyde NAD
   D-Glyceraldehyde + H2O + NAD+ -> D-glycerate + 2 H+ + NADH  (cytosol)
   Genes: ABNIH3_RS27905 or ABNIH3_RS32910 or ABNIH3_RS25170 or ABNIH3_RS29895 or ABNIH3_RS34700 or ABNIH3_RS28135 or ABNIH3_RS37300

8. Enolase, EC 4.2.1.11
   D-Glycerate 2-phosphate <-> H2O + Phosphoenolpyruvate  (cytosol)
   Genes: 992404.3.1557_3.peg

9. Pyruvate Kinase, EC 2.7.1.40
   ADP + H+ + Phosphoenolpyruvate -> ATP + Pyruvate  (cytosol)

10. L-Lactate Dehydrogenase, EC 1.1.1.27
   L-lactate + NAD+ <-> H+ + NADH + Pyruvate  (cytosol)
   Genes: ABNIH3_RS25885

11. phosphoenolpyruvate synthase, EC 2.7.9.2
   ATP + H2O + Pyruvate -> AMP + 2 H+ + Phosphoenolpyruvate + phosphate  (cytosol)
   Genes: ABNIH3_RS35015

12. fructose-1-phosphate kinase, EC 2.7.1.56
   ATP + D-Fructose 1-phosphate -> ADP + D-Fructose 1,6-bisphosphate + H+  (cytosol)
   Genes: ABNIH3_RS29295 and unknown gene

13. Fructose-Bisphosphate Aldolase, EC 4.1.2.13
   D-Fructose 1,6-bisphosphate <-> Dihydroxyacetone phosphate + Glyceraldehyde 3-phosphate  (cytosol)
   Genes: 992404.3.2011_5.peg

14. Triose-Phosphate Isomerase, EC 5.3.1.1
   Dihydroxyacetone phosphate <-> Glyceraldehyde 3-phosphate  (cytosol)
   Genes: 992404.3.3203_45.peg

15. Glyceraldehyde-3-Phosphate Dehydrogenase, EC 1.2.1.12, 1.2.1.59
   Glyceraldehyde 3-phosphate + NAD+ + phosphate <-> 3-Phospho-D-glyceroyl phosphate + H+ + NADH  (cytosol)
   Genes: 992404.3.2442_11.peg or 992404.3.3048_13.peg

16. D-Glyceraldehyde-3-phosphate:NADP+ oxidoreductase(phosphorylating), EC 1.2.1.13, 1.2.1.59
   Glyceraldehyde 3-phosphate + NADP+ + phosphate <-> 3-Phospho-D-glyceroyl phosphate + H+ + NADPH  (cytosol)
   Genes: 992404.3.1186_15.peg or 992404.3.3048_13.peg

17. Phosphoglycerate Kinase, EC 2.7.2.3
   3-Phospho-D-glycerate + ATP <-> 3-Phospho-D-glyceroyl phosphate + ADP  (cytosol)
   Genes: 992404.3.2013_30.peg

18. Fructose-Bisphosphatase, EC 3.1.3.11
   D-Fructose 1,6-bisphosphate + H2O -> D-Fructose 6-phosphate + phosphate  (cytosol)
   Genes: 992404.3.1126_8.peg

19. beta-D-Glucose 6-phosphate ketol-isomerase, EC 5.3.1.9
   beta-D-glucose 6-phosphate <-> D-Fructose 6-phosphate  (cytosol)
   Genes: ABNIH3_RS25860

20. Glucose-6-Phosphate Isomerase, EC 5.3.1.9
   D-Glucose 6-phosphate <-> D-Fructose 6-phosphate  (cytosol)
   Genes: 992404.3.838_27.peg

21. Phosphoenolpyruvate Carboxykinase (GTP), EC 4.1.1.32
   GTP + Oxaloacetate -> CO2 + GDP + Phosphoenolpyruvate  (cytosol)
   Genes: 992404.3.1054_21.peg

22. Phosphofructokinase, EC 2.7.1.11
   ATP + D-Tagatose 6-phosphate -> ADP + H+ + D-Tagatose 1,6-biphosphate  (cytosol)
   Genes: ABNIH3_RS29295 and unknown gene

23. Phosphoglycerate Mutase, EC 5.4.2.1, 5.4.2.11, 5.4.2.12
   D-Glycerate 2-phosphate <-> 3-Phospho-D-glycerate  (cytosol)
   Genes: ABNIH3_RS38335

24. Phosphoglucomutase, EC 5.4.2.2, 5.4.2.5, 5.4.2.8
   D-Glucose 1-phosphate <-> D-Glucose 6-phosphate  (cytosol)
   Genes: ABNIH3_RS24770

25. alpha-D-Glucose 6-phosphate ketol-isomerase, EC 5.3.1.9
   D-Glucose 6-phosphate <-> beta-D-glucose 6-phosphate  (cytosol)
   Genes: ABNIH3_RS25860